1095685.4 (emmamglass/PATHGENN): Nitrotoluene degradation
Organism: Neisseria meningitidis M7124
3 reactions and 1 gene.
The model file names no subsystems; reactions are grouped by the subsystem or pathway that their identifiers have in BiGG, VMH, KEGG or MetaCyc, so a group may be only a fragment of its pathway.
Identifiers like capf:FOC45_11760 are KEGG genes, often of other species, which seem to stand in for this genome's matching genes.

reaction | equation | compartment | EC | gene rule | PMID
rxn07804 | Trinitrotoluene + 2 NADPH + 2 H+ <=> 4-Hydroxylamino-2,6-dinitrotoluene + H2O + 2 NADP | cytosol | 1.-.-.- | capf:FOC45_11760 | -
rxn07807 | 2 NADH + 2 H+ + Trinitrotoluene <=> H2O + 2 NAD + 4-Hydroxylamino-2,6-dinitrotoluene | cytosol | 1.-.-.- | capf:FOC45_11760 | -
rxn07832 | 2 NADH + 2 H+ + Trinitrotoluene <=> 2-Hydroxylamino-4,6-dinitrotoluene + H2O + 2 NAD | cytosol | 1.-.-.- | capf:FOC45_11760 | -